Diaphorobacter-nitroreducens (paromita98/RECONSTRUCTION-OF-GENOME-SCALE-METABOLIC-MODEL): nitrite-dependent anaerobic methane oxidation
Organism: Diaphorobacter nitroreducens
4 reactions and 1 gene.

- 2 H+ [cytosol] + Cytochrome c2+ [cytosol] + Nitrite [extracellular space] → Cytochrome c3+ [cytosol] + H2O [extracellular space] + NO [extracellular space]. nitric-oxide:ferricytochrome-c oxidoreductase (EC 1.7.2.1, 1.9.3.2), encoded by NZ_CP016278_1_1217189_1218739.
- 2 H+ + Nitrite + Ferrocytochrome c2 → H2O + NO + Ferricytochrome c2 in the cytosol. nitric-oxide:ferricytochrome-c2 oxidoreductase (EC 1.7.2.1, 1.9.3.2), encoded by NZ_CP016278_1_1217189_1218739.
- 2 H+ + Nitrite + Reduced azurin → H2O + NO + Oxidized azurin in the cytosol. nitric-oxide:oxidized azurin oxidoreductase (EC 1.7.2.1, 1.9.3.2), encoded by NZ_CP016278_1_1217189_1218739.
- 2 H+ + Nitrite + Cytochrome c2+ → H2O + Cytochrome c3+ + NO in the cytosol. Nitrite reductase (NO forming) (EC 1.7.2.1, 1.9.3.2), encoded by NZ_CP016278_1_1217189_1218739.